Tropane, piperidine and pyridine alkaloid biosynthesis in Escherichia coli O55:H7 str. RM12579
Subsystem of Path2Models BMID000000142250, a genome-scale metabolic model of Escherichia coli O55:H7 str. RM12579. It holds 2 reactions and 2 genes.
The model assigns no subsystems; reactions are grouped by the KEGG pathway of their KEGG reaction, so a group may be only a fragment of its pathway. Arrows are two-way because the pipeline did not curate directions.

reaction | equation | compartment | EC | gene rule | PMID
MNXR32168_i: L-Phenylalanine:2-oxoglutarate aminotransferase | 2-oxoglutarate + L-phenylalanine <-> keto-phenylpyruvate + L-glutamate | intracellular | 2.6.1.1, 2.6.1.24, 2.6.1.42, 2.6.1.5, 2.6.1.57, 2.6.1.58, 2.6.1.60, 2.6.1.7, 2.6.1.9 | ECO55CA74_23360 or ECO55CA74_12220 | -
MNXR8072_i: L-phenylalanine:pyruvate aminotransferase | pyruvate + L-phenylalanine <-> keto-phenylpyruvate + L-alanine zwitterion | intracellular | 2.6.1.58 | ECO55CA74_12220 or ECO55CA74_23360 | -

Genes: ECO55CA74_23360, ECO55CA74_12220